A KEGG organism pathway
Organism: Mixta theicola (Prokaryotes > Bacteria > Enterobacteria > Mixta) (part 5 of 9)
The steps and any description are KEGG's general ones. This genome's genes are matched to them by orthology.

Reaction sequence 63:
Step 1: Dimethylallyl diphosphate + Isopentenyl diphosphate <=> Geranyl diphosphate. Dimethylallyl diphosphate + Isopentenyl diphosphate <=> Diphosphate + Geranyl diphosphate (R01658, EC 2.5.1.1). Catalysed by farnesyl diphosphate synthase: ispA (C7M52_02353); geranylgeranyl diphosphate synthase, type II: crtE (C7M52_02852).
Step 2: Geranyl diphosphate + Isopentenyl diphosphate <=> trans,trans-Farnesyl diphosphate. Geranyl diphosphate + Isopentenyl diphosphate <=> Diphosphate + trans,trans-Farnesyl diphosphate (R02003, EC 2.5.1.10). Catalysed by farnesyl diphosphate synthase: ispA; geranylgeranyl diphosphate synthase, type II: crtE.
Step 3: trans,trans-Farnesyl diphosphate + Isopentenyl diphosphate <=> Geranylgeranyl diphosphate. trans,trans-Farnesyl diphosphate + Isopentenyl diphosphate <=> Diphosphate + Geranylgeranyl diphosphate (R02061, EC 2.5.1.29). Catalysed by geranylgeranyl diphosphate synthase, type II: crtE.

Reaction sequence 64:
Step 1: L-Glutamate <=> L-Glutamyl 5-phosphate. ATP + L-Glutamate <=> ADP + L-Glutamyl 5-phosphate (R00239, EC 2.7.2.11). Catalysed by glutamate 5-kinase: proB (C7M52_02500).
Step 2: L-Glutamyl 5-phosphate <=> L-Glutamate 5-semialdehyde. L-Glutamate 5-semialdehyde + Orthophosphate + NADP+ <=> L-Glutamyl 5-phosphate + NADPH + H+ (R03313, EC 1.2.1.41). Catalysed by glutamate-5-semialdehyde dehydrogenase: proA_1 (C7M52_02499).
Step 3: L-Glutamate 5-semialdehyde <=> (S)-1-Pyrroline-5-carboxylate. L-Glutamate 5-semialdehyde <=> (S)-1-Pyrroline-5-carboxylate + H2O (R03314). Non-enzymatic.
Step 4: (S)-1-Pyrroline-5-carboxylate <=> L-Proline. L-Proline + NADP+ <=> (S)-1-Pyrroline-5-carboxylate + NADPH + H+ (R01251, EC 1.5.1.2). Catalysed by pyrroline-5-carboxylate reductase: proC (C7M52_02389).

Reaction sequence 65:
Step 1: alpha-D-Glucose <=> alpha-D-Glucose 6-phosphate. Reaction R01786 (glk), as in step 1 of reaction sequence 11.
Step 2: alpha-D-Glucose 6-phosphate <=> D-Glucose 1-phosphate. D-Glucose 1-phosphate <=> alpha-D-Glucose 6-phosphate (R00959, EC 5.4.2.2). Catalysed by phosphoglucomutase: pgm (C7M52_02194).
Step 3: D-Glucose 1-phosphate <=> UDP-glucose. UTP + D-Glucose 1-phosphate <=> Diphosphate + UDP-glucose (R00289, EC 2.7.7.9). Catalysed by UTP--glucose-1-phosphate uridylyltransferase: galF (C7M52_00929), galU (C7M52_01283).

Reaction sequence 66:
Step 1: Nitrate <=> Nitrite. Nitrite + Acceptor + H2O <=> Nitrate + Reduced acceptor (R00798, EC 1.7.99.-). Catalysed by nitrate reductase / nitrite oxidoreductase, alpha subunit: narG (C7M52_00567), narZ (C7M52_01482); nitrate reductase / nitrite oxidoreductase, beta subunit: narH (C7M52_00568), narY (C7M52_01483); nitrate reductase gamma subunit: narI_1 (C7M52_00570), narI_2 (C7M52_01485). Alternatively: Nitrate + Hydroquinone <=> Nitrite + Quinone + H2O (R09497, EC 1.7.5.1). Catalysed by nitrate reductase / nitrite oxidoreductase, alpha subunit: narG, narZ; nitrate reductase / nitrite oxidoreductase, beta subunit: narH, narY; nitrate reductase gamma subunit: narI_1, narI_2.
Step 2: Nitrite <=> Ammonia. Ammonia + 3 NAD+ + 2 H2O <=> Nitrite + 3 NADH + 3 H+ (R00787, EC 1.7.1.15). Catalysed by nitrite reductase (NADH) large subunit: nasD (C7M52_03160); nitrite reductase (NADH) small subunit: nirD (C7M52_03161).

Reaction sequence 67:
Step 1: Phosphatidate <=> CDP-diacylglycerol. CTP + Phosphatidate <=> Diphosphate + CDP-diacylglycerol (R01799, EC 2.7.7.41). Catalysed by phosphatidate cytidylyltransferase: cdsA (C7M52_02583).
Step 2: CDP-diacylglycerol <=> Phosphatidylserine. CDP-diacylglycerol + L-Serine <=> CMP + Phosphatidylserine (R01800, EC 2.7.8.8). Catalysed by CDP-diacylglycerol---serine O-phosphatidyltransferase: pssA (C7M52_00380).
Step 3: Phosphatidylserine <=> Phosphatidylethanolamine. Phosphatidylserine <=> Phosphatidylethanolamine + CO2 (R02055, EC 4.1.1.65). Catalysed by phosphatidylserine decarboxylase: psd (C7M52_04019).

Reaction sequence 68:
Step 1: Carbamoyl phosphate + L-Ornithine <=> L-Citrulline. Carbamoyl phosphate + L-Ornithine <=> Orthophosphate + L-Citrulline (R01398, EC 2.1.3.3). Catalysed by ornithine carbamoyltransferase: argI (C7M52_02945).
Step 2: L-Citrulline + L-Aspartate <=> N-(L-Arginino)succinate. ATP + L-Citrulline + L-Aspartate <=> AMP + Diphosphate + N-(L-Arginino)succinate (R01954, EC 6.3.4.5). Catalysed by argininosuccinate synthase: argG (C7M52_03746).
Step 3: N-(L-Arginino)succinate <=> L-Arginine + Fumarate. N-(L-Arginino)succinate <=> Fumarate + L-Arginine (R01086, EC 4.3.2.1). Catalysed by argininosuccinate lyase: argH (C7M52_03747).

Reaction sequence 69:
Step 1: L-Serine <=> O-Acetyl-L-serine. L-Serine + Acetyl-CoA <=> O-Acetyl-L-serine + CoA (R00586, EC 2.3.1.30). Catalysed by serine O-acetyltransferase: cysE (C7M52_03669).
Step 2: O-Acetyl-L-serine + Hydrogen sulfide <=> L-Cysteine. O-Acetyl-L-serine + Hydrogen sulfide <=> L-Cysteine + Acetate (R00897, EC 2.5.1.47). Catalysed by cysteine synthase: cysK (C7M52_00598), sbnA (C7M52_02326).

Reaction sequence 70:
Step 1: L-Glutamate <=> gamma-L-Glutamyl-L-cysteine. ATP + L-Glutamate + L-Cysteine <=> ADP + Orthophosphate + gamma-L-Glutamyl-L-cysteine (R00894, EC 6.3.2.2). Catalysed by glutamate---cysteine ligase: gshA (C7M52_00352).
Step 2: gamma-L-Glutamyl-L-cysteine <=> Glutathione. ATP + gamma-L-Glutamyl-L-cysteine + Glycine <=> ADP + Orthophosphate + Glutathione (R00497, EC 6.3.2.3). Catalysed by glutathione synthase: gshB (C7M52_00196).

Reaction sequence 71:
Step 1: Acetyl-CoA <=> Acetyl phosphate. Acetyl-CoA + Orthophosphate <=> CoA + Acetyl phosphate (R00230, EC 2.3.1.8). Catalysed by phosphate acetyltransferase: pta (C7M52_00735); putative phosphotransacetylase: pduL (C7M52_02543).
Step 2: Acetyl phosphate <=> Acetate. ATP + Acetate <=> ADP + Acetyl phosphate (R00315, EC 2.7.2.1). Catalysed by acetate kinase: ackA (C7M52_00736).

Reaction sequence 72:
Step 1: Starch <=> D-Glucose 1-phosphate. Starch + Orthophosphate <=> Amylose + D-Glucose 1-phosphate (R02111, EC 2.4.1.1). Catalysed by glycogen phosphorylase: malP_1 (C7M52_03196), malP_2 (C7M52_03223); 4-alpha-glucanotransferase: malQ (C7M52_03195); glycogen debranching enzyme: glgX_2 (C7M52_03226).
Step 2: D-Glucose 1-phosphate <=> D-Glucose 6-phosphate (R08639, EC 5.4.2.2). Catalysed by phosphoglucomutase: pgm.

Reaction sequence 73:
Step 1: L-Proline <=> (S)-1-Pyrroline-5-carboxylate. L-Proline + Quinone <=> (S)-1-Pyrroline-5-carboxylate + Hydroquinone (R01253, EC 1.5.5.2). Catalysed by RHH-type transcriptional regulator, proline utilization regulon repressor / proline dehydrogenase / delta 1-pyrroline-5-carboxylate dehydrogenase: putA (C7M52_01089).
Step 2: (S)-1-Pyrroline-5-carboxylate <=> L-Glutamate 5-semialdehyde. L-Glutamate 5-semialdehyde <=> (S)-1-Pyrroline-5-carboxylate + H2O (R03314). Non-enzymatic.
Step 3: L-Glutamate 5-semialdehyde <=> L-Glutamate. L-Glutamate 5-semialdehyde + NADP+ + H2O <=> L-Glutamate + NADPH + H+ (R13148, EC 1.2.1.88). Catalysed by RHH-type transcriptional regulator, proline utilization regulon repressor / proline dehydrogenase / delta 1-pyrroline-5-carboxylate dehydrogenase: putA.

Reaction sequence 74:
Step 1: UDP-glucose <=> UDP-glucuronate. UDP-glucose + H2O + 2 NAD+ <=> UDP-glucuronate + 2 NADH + 2 H+ (R00286, EC 1.1.1.22). Catalysed by UDPglucose 6-dehydrogenase: tuaD (C7M52_01284).
Step 2: UDP-glucuronate <=> UDP-D-galacturonate (R01385, EC 5.1.3.6). Catalysed by UDP-glucuronate 4-epimerase: wbgU (C7M52_01285).

Reaction sequence 75:
Step 1: UDP-N-acetyl-alpha-D-glucosamine <=> UDP-N-acetyl-D-mannosamine (R00420, EC 5.1.3.14). Catalysed by UDP-N-acetylglucosamine 2-epimerase (non-hydrolysing): wecB (C7M52_03783).
Step 2: UDP-N-acetyl-D-mannosamine <=> UDP-N-acetyl-D-mannosaminouronate. UDP-N-acetyl-D-mannosamine + 2 NAD+ + H2O <=> UDP-N-acetyl-D-mannosaminouronate + 2 NADH + 2 H+ (R03317, EC 1.1.1.336). Catalysed by UDP-N-acetyl-D-mannosaminuronic acid dehydrogenase: wecC (C7M52_03784).

Reaction sequence 76 (genes listed for only part of it):
Step 1: CO2 + D-Ribulose 1,5-bisphosphate <=> 3-Phospho-D-glycerate. Reaction R00024. No gene is listed for this step.
Step 2: 3-Phospho-D-glycerate <=> 3-Phospho-D-glyceroyl phosphate. Reaction R01512 (pgk), as in step 7 of reaction sequence 11.
Step 3: 3-Phospho-D-glyceroyl phosphate <=> D-Glyceraldehyde 3-phosphate. Reaction R01061 (gapA), as in step 6 of reaction sequence 11.
Step 4: D-Glyceraldehyde 3-phosphate <=> Glycerone phosphate. Reaction R01015 (tpiA), as in step 5 of reaction sequence 11.
Step 5: D-Glyceraldehyde 3-phosphate + Glycerone phosphate <=> D-Fructose 1,6-bisphosphate. Reaction R01068 (fbaA, lsrF), as in step 4 of reaction sequence 11.
Step 6: D-Fructose 1,6-bisphosphate <=> D-Fructose 6-phosphate. Reaction R00762 (glpX, fbp), as in step 8 of reaction sequence 21.
Step 7: D-Fructose 6-phosphate + D-Glyceraldehyde 3-phosphate <=> D-Erythrose 4-phosphate + D-Xylulose 5-phosphate. Reaction R01067 (tktA, tktB, tkt_1, dxs_1, dxs_2, tkt_2, fas2, dxs_3), as in step 8 of reaction sequence 6.
Step 8: D-Erythrose 4-phosphate + Glycerone phosphate <=> Sedoheptulose 1,7-bisphosphate. Sedoheptulose 1,7-bisphosphate <=> Glycerone phosphate + D-Erythrose 4-phosphate (R01829, EC 4.1.2.13). Catalysed by fructose-bisphosphate aldolase, class II: fbaA; fructose-bisphosphate aldolase, class I: lsrF.
Step 9: From the product of step 7: D-Erythrose 4-phosphate + D-Fructose 6-phosphate <=> Sedoheptulose 7-phosphate + D-Glyceraldehyde 3-phosphate. Reaction R08575 (tal, talB_1, talB_2), as in step 7 of reaction sequence 6.
Step 10: From the product of step 8: Sedoheptulose 1,7-bisphosphate <=> Sedoheptulose 7-phosphate. Reaction R01845. No gene is listed for this step.
Step 11: Sedoheptulose 7-phosphate + D-Glyceraldehyde 3-phosphate <=> D-Ribose 5-phosphate + D-Xylulose 5-phosphate. Reaction R01641 (tktA, tktB, tkt_1, dxs_1, dxs_2, tkt_2, fas2, dxs_3), as in step 6 of reaction sequence 6.
Step 12: D-Ribose 5-phosphate <=> D-Ribulose 5-phosphate. Reaction R01056 (rpiA, rpiB), as in step 5 of reaction sequence 6.
Step 13: From the product of step 11: D-Xylulose 5-phosphate <=> D-Ribulose 5-phosphate. Reaction R01529 (rpe), as in step 4 of reaction sequence 6.
Step 14: D-Ribulose 5-phosphate <=> D-Ribulose 1,5-bisphosphate. ATP + D-Ribulose 5-phosphate <=> ADP + D-Ribulose 1,5-bisphosphate (R01523, EC 2.7.1.19). Catalysed by phosphoribulokinase: cfxP (C7M52_03150).

Reaction sequence 77 (genes listed for only part of it):
Step 1: Acetyl-CoA <=> Pyruvate. Reaction R01196 or R10866. No gene is listed for this step.
Step 2: Pyruvate <=> Phosphoenolpyruvate. ATP + Pyruvate + H2O <=> AMP + Phosphoenolpyruvate + Orthophosphate (R00199, EC 2.7.9.2). Catalysed by pyruvate, water dikinase: ppsA (C7M52_01598).
Step 3: Phosphoenolpyruvate <=> Oxaloacetate. Orthophosphate + Oxaloacetate <=> H2O + Phosphoenolpyruvate + CO2 (R00345, EC 4.1.1.31). Catalysed by phosphoenolpyruvate carboxylase: ppc (C7M52_03742).
Step 4: Oxaloacetate <=> (S)-Malate. Reaction R00342 (mdh_3), as in step 10 of reaction sequence 4.
Step 5: (S)-Malate <=> Fumarate. Reaction R01082 (fumC), as in step 9 of reaction sequence 4.
Step 6: Fumarate <=> Succinate. Reaction R02164 (sdhA, sdhB, sdhC, sdhD, frdA, frdB, frdC, frdD), as in step 8 of reaction sequence 4.
Step 7: Succinate <=> Succinyl-CoA. Reaction R00405 (sucD, sucC), as in step 7 of reaction sequence 4.
Step 8: Succinyl-CoA <=> 2-Oxoglutarate. Reaction R01197. No gene is listed for this step.
Step 9: 2-Oxoglutarate <=> Isocitrate. Reaction R00267 (icd), as in step 3 of reaction sequence 4.
Step 10: Isocitrate <=> cis-Aconitate. Reaction R01900 (acnA, acnB_1, acnB_2), as in step 2 of reaction sequence 4.
Step 11: cis-Aconitate <=> Citrate. Reaction R01325 (acnA, acnB_1, acnB_2), as in step 2 of reaction sequence 4.
Step 12: Citrate <=> (3S)-Citryl-CoA. Reaction R01322. No gene is listed for this step.
Step 13: (3S)-Citryl-CoA <=> Oxaloacetate + Acetyl-CoA. Reaction R00354. No gene is listed for this step.

Reaction sequence 78 (genes listed for only part of it):
Step 1: Uracil <=> 5,6-Dihydrouracil. Reaction R00978 or R00977. No gene is listed for this step.
Step 2: 5,6-Dihydrouracil <=> 3-Ureidopropionate. 5,6-Dihydrouracil + H2O <=> 3-Ureidopropionate (R02269, EC 3.5.2.2). Catalysed by dihydropyrimidinase: hyuA (C7M52_02863).
Step 3: 3-Ureidopropionate <=> beta-Alanine. 3-Ureidopropionate + H2O <=> beta-Alanine + CO2 + Ammonia (R00905, EC 3.5.1.6). Catalysed by beta-ureidopropionase / N-carbamoyl-L-amino-acid hydrolase: C7M52_01497.
Step 4: New starting compound: Thymine <=> (R)-5,6-Dihydrothymine. Reaction R01415 or R11026. No gene is listed for this step.
Step 5: (R)-5,6-Dihydrothymine <=> (R)-3-Ureidoisobutyrate. (R)-5,6-Dihydrothymine + H2O <=> (R)-3-Ureidoisobutyrate (R03055, EC 3.5.2.2). Catalysed by dihydropyrimidinase: hyuA.
Step 6: (R)-3-Ureidoisobutyrate <=> (R)-3-Amino-2-methylpropanoate. (R)-3-Ureidoisobutyrate + H2O <=> (R)-3-Amino-2-methylpropanoate + CO2 + Ammonia (R04666, EC 3.5.1.6). Catalysed by beta-ureidopropionase / N-carbamoyl-L-amino-acid hydrolase: C7M52_01497.

Reaction sequence 79 (genes listed for only part of it):
Step 1: D-Galactonate <=> 2-Dehydro-3-deoxy-D-galactonate. Reaction R03033. No gene is listed for this step.
Step 2: 2-Dehydro-3-deoxy-D-galactonate <=> 2-Dehydro-3-deoxy-6-phospho-D-galactonate. ATP + 2-Dehydro-3-deoxy-D-galactonate <=> ADP + 2-Dehydro-3-deoxy-6-phospho-D-galactonate (R03387, EC 2.7.1.58). Catalysed by 2-dehydro-3-deoxygalactonokinase: dgoK1 (C7M52_00816).
Step 3: 2-Dehydro-3-deoxy-6-phospho-D-galactonate <=> D-Glyceraldehyde 3-phosphate. 2-Dehydro-3-deoxy-6-phospho-D-galactonate <=> Pyruvate + D-Glyceraldehyde 3-phosphate (R01064, EC 4.1.2.21). Catalysed by 2-dehydro-3-deoxyphosphogalactonate aldolase: dgoA (C7M52_00815).
Step 4: D-Glyceraldehyde 3-phosphate <=> 3-Phospho-D-glyceroyl phosphate. Reaction R01061 (gapA), as in step 6 of reaction sequence 11.
Step 5: 3-Phospho-D-glyceroyl phosphate <=> 3-Phospho-D-glycerate. Reaction R01512 (pgk), as in step 7 of reaction sequence 11.

Reaction sequence 80 (genes listed for only part of it):
Step 1: AMP <=> IMP. Reaction R00181. No gene is listed for this step.
Step 2: IMP <=> Inosine. IMP + H2O <=> Inosine + Orthophosphate (R01126, EC 3.1.3.5, 3.1.3.-). Catalysed by 5'/3'-nucleotidase: surE (C7M52_00333); 5'-nucleotidase / UDP-sugar diphosphatase: mggB (C7M52_02299); GMP/IMP 5'-nucleotidase: yrfG (C7M52_03178).
Step 3: From the substrate of step 1: AMP <=> Adenosine. AMP + H2O <=> Adenosine + Orthophosphate (R00183, EC 3.1.3.5). Catalysed by 5'/3'-nucleotidase: surE; 5'-nucleotidase / UDP-sugar diphosphatase: mggB.
Step 4: Adenosine <=> Inosine. Adenosine + H2O <=> Inosine + Ammonia (R01560, EC 3.5.4.4). Catalysed by adenosine deaminase: add2 (C7M52_01537); purine-nucleoside/S-methyl-5'-thioadenosine phosphorylase / adenosine deaminase: yfiH_1 (C7M52_00005), yfiH_2 (C7M52_00371).
Step 5: Inosine <=> Hypoxanthine. Inosine + Orthophosphate <=> Hypoxanthine + alpha-D-Ribose 1-phosphate (R01863, EC 2.4.2.1). Catalysed by purine-nucleoside phosphorylase: deoD (C7M52_02770); purine-nucleoside/S-methyl-5'-thioadenosine phosphorylase / adenosine deaminase: yfiH_1, yfiH_2; purine/pyrimidine-nucleoside phosphorylase: C7M52_02381.
Step 6: Hypoxanthine <=> Xanthine. Reaction R01768 or R01769. No gene is listed for this step.
Step 7: Xanthine <=> Urate. Reaction R02103 or R02107. No gene is listed for this step.

Reaction sequence 81 (genes listed for only part of it):
Step 1: L-Glutamate <=> 4-Aminobutanoate. Reaction R00261. No gene is listed for this step.
Step 2: 4-Aminobutanoate <=> Succinate semialdehyde. 4-Aminobutanoate + 2-Oxoglutarate <=> Succinate semialdehyde + L-Glutamate (R01648, EC 2.6.1.19). Catalysed by 4-aminobutyrate aminotransferase: puuE (C7M52_01466).
Step 3: Succinate semialdehyde <=> Succinate. Succinate semialdehyde + NAD+ + H2O <=> Succinate + NADH + H+ (R00713, EC 1.2.1.16, 1.2.1.24). Catalysed by succinate-semialdehyde dehydrogenase / glutarate-semialdehyde dehydrogenase: davD (C7M52_01467), gabD1 (C7M52_01946), gabD (C7M52_03046); succinate-semialdehyde dehydrogenase: sad (C7M52_02408). Alternatively: Succinate semialdehyde + NADP+ + H2O <=> Succinate + NADPH + H+ (R00714, EC 1.2.1.16, 1.2.1.79). Catalysed by succinate-semialdehyde dehydrogenase / glutarate-semialdehyde dehydrogenase: davD, gabD1, gabD; succinate-semialdehyde dehydrogenase: sad.

Reaction sequence 82 (genes listed for only part of it):
Step 1: Putrescine <=> gamma-L-Glutamylputrescine. ATP + L-Glutamate + Putrescine <=> ADP + Orthophosphate + gamma-L-Glutamylputrescine (R07414, EC 6.3.1.11). Catalysed by gamma-glutamylputrescine synthase: puuA (C7M52_00954).
Step 2: gamma-L-Glutamylputrescine <=> gamma-Glutamyl-gamma-aminobutyraldehyde. gamma-L-Glutamylputrescine + H2O + Oxygen <=> gamma-Glutamyl-gamma-aminobutyraldehyde + Ammonia + Hydrogen peroxide (R07415, EC 1.4.3.-). Catalysed by gamma-glutamylputrescine oxidase: puuB_2 (C7M52_00951), puuB_3 (C7M52_01462).
Step 3: gamma-Glutamyl-gamma-aminobutyraldehyde <=> 4-(L-gamma-Glutamylamino)butanoate. Reaction R07417 or R07418. No gene is listed for this step.
Step 4: 4-(L-gamma-Glutamylamino)butanoate <=> 4-Aminobutanoate. 4-(L-gamma-Glutamylamino)butanoate + H2O <=> 4-Aminobutanoate + L-Glutamate (R07419, EC 3.5.1.94). Catalysed by gamma-glutamyl-gamma-aminobutyrate hydrolase: puuD (C7M52_00953).

Reaction sequence 83 (genes listed for only part of it):
Step 1: Pyruvate <=> (R)-2-Methylmalate. Reaction R07399. No gene is listed for this step.
Step 2: (R)-2-Methylmalate <=> 2-Methylmaleate. (R)-2-Methylmalate <=> 2-Methylmaleate + H2O (R03896, EC 4.2.1.35). Catalysed by 3-isopropylmalate/(R)-2-methylmalate dehydratase large subunit: leuC1; 3-isopropylmalate/(R)-2-methylmalate dehydratase small subunit: leuD1.
Step 3: 2-Methylmaleate <=> D-erythro-3-Methylmalate. 2-Methylmaleate + H2O <=> D-erythro-3-Methylmalate (R03898, EC 4.2.1.35). Catalysed by 3-isopropylmalate/(R)-2-methylmalate dehydratase large subunit: leuC1; 3-isopropylmalate/(R)-2-methylmalate dehydratase small subunit: leuD1.
Step 4: D-erythro-3-Methylmalate <=> 2-Oxobutanoate. 2-Oxobutanoate + CO2 + NADH + H+ <=> D-erythro-3-Methylmalate + NAD+ (R00994, EC 1.1.1.85). Catalysed by 3-isopropylmalate dehydrogenase: leuB.

Reaction sequence 84 (genes listed for only part of it):
Step 1: L-Methionine <=> S-Adenosyl-L-methionine. Orthophosphate + Diphosphate + S-Adenosyl-L-methionine <=> ATP + L-Methionine + H2O (R00177, EC 2.5.1.6). Catalysed by S-adenosylmethionine synthetase: metK_1 (C7M52_00201), metK_2 (C7M52_02530).
Step 2: S-Adenosyl-L-methionine <=> S-Adenosyl-L-homocysteine. Reaction R10404. No gene is listed for this step.
Step 3: S-Adenosyl-L-homocysteine <=> S-Ribosyl-L-homocysteine. S-Adenosyl-L-homocysteine + H2O <=> S-Ribosyl-L-homocysteine + Adenine (R00194, EC 3.2.2.9). Catalysed by adenosylhomocysteine nucleosidase: mtnN (C7M52_02597).
Step 4: S-Ribosyl-L-homocysteine <=> L-Homocysteine. S-Ribosyl-L-homocysteine <=> (S)-4,5-Dihydroxypentane-2,3-dione + L-Homocysteine (R01291, EC 4.4.1.21). Catalysed by S-ribosylhomocysteine lyase: luxS (C7M52_00353).
Step 5: L-Homocysteine <=> L-Cystathionine. Reaction R10305. No gene is listed for this step.
Step 6: L-Cystathionine <=> L-Cysteine. Reaction R01001. No gene is listed for this step.

Reaction sequence 85 (genes listed for only part of it):
Step 1: 6-Sulfo-beta-D-quinovose <=> 6-Deoxy-6-sulfo-D-fructose. Reaction R10765. No gene is listed for this step.
Step 2: 6-Deoxy-6-sulfo-D-fructose <=> 6-Deoxy-6-sulfo-D-fructose 1-phosphate. ATP + 6-Deoxy-6-sulfo-D-fructose <=> ADP + 6-Deoxy-6-sulfo-D-fructose 1-phosphate (R10970, EC 2.7.1.184). Catalysed by sulfofructose kinase: yihV (C7M52_01009).
Step 3: 6-Deoxy-6-sulfo-D-fructose 1-phosphate <=> (2S)-3-Sulfolactaldehyde. 6-Deoxy-6-sulfo-D-fructose 1-phosphate <=> Glycerone phosphate + (2S)-3-Sulfolactaldehyde (R10760, EC 4.1.2.57). Catalysed by sulfofructosephosphate aldolase: yihT (C7M52_01007).
Step 4: (2S)-3-Sulfolactaldehyde <=> (2S)-2,3-Dihydroxypropane-1-sulfonate. (2S)-2,3-Dihydroxypropane-1-sulfonate + NAD+ <=> (2S)-3-Sulfolactaldehyde + NADH + H+ (R10719, EC 1.1.1.373). Catalysed by 4-hydroxybutyrate dehydrogenase / sulfolactaldehyde 3-reductase: yihU (C7M52_01008).

Reaction sequence 86 (genes listed for only part of it):
Step 1: GMP <=> Guanosine. GMP + H2O <=> Guanosine + Orthophosphate (R01227, EC 3.1.3.5, 3.1.3.-). Catalysed by 5'/3'-nucleotidase: surE; 5'-nucleotidase / UDP-sugar diphosphatase: mggB; GMP/IMP 5'-nucleotidase: yrfG.
Step 2: Guanosine <=> Guanine. Guanosine + Orthophosphate <=> Guanine + alpha-D-Ribose 1-phosphate (R02147, EC 2.4.2.1). Catalysed by purine-nucleoside phosphorylase: deoD; purine-nucleoside/S-methyl-5'-thioadenosine phosphorylase / adenosine deaminase: yfiH_1, yfiH_2; purine/pyrimidine-nucleoside phosphorylase: C7M52_02381.
Step 3: Guanine <=> Xanthine. Reaction R01676. No gene is listed for this step.
Step 4: Xanthine <=> Urate. Reaction R02103 or R02107. No gene is listed for this step.

Reaction sequence 87 (genes listed for only part of it):
Step 1: Sedoheptulose 7-phosphate <=> D-glycero-alpha-D-manno-Heptose 7-phosphate (R09769, EC 5.3.1.28). Catalysed by D-sedoheptulose 7-phosphate isomerase: gmhA.
Step 2: D-glycero-alpha-D-manno-Heptose 7-phosphate <=> D-glycero-alpha-D-manno-Heptose 1,7-bisphosphate. Reaction R09770. No gene is listed for this step.
Step 3: D-glycero-alpha-D-manno-Heptose 1,7-bisphosphate <=> D-glycero-alpha-D-manno-Heptose 1-phosphate. D-glycero-alpha-D-manno-Heptose 1,7-bisphosphate + H2O <=> D-glycero-alpha-D-manno-Heptose 1-phosphate + Orthophosphate (R09771, EC 3.1.3.83). Catalysed by D-glycero-D-manno-heptose 1,7-bisphosphate phosphatase: gmhB.
Step 4: D-glycero-alpha-D-manno-Heptose 1-phosphate <=> GDP-D-glycero-alpha-D-manno-heptose. Reaction R09772. No gene is listed for this step.

Reaction sequence 88 (genes listed for only part of it):
Step 1: Lycopene <=> delta-Carotene. Reaction R06963. No gene is listed for this step.
Step 2: delta-Carotene <=> alpha-Carotene (R06962, EC 5.5.1.19). Catalysed by lycopene beta-cyclase: C7M52_02849.
Step 3: alpha-Carotene <=> Zeinoxanthin. alpha-Carotene + 2 Reduced ferredoxin + H+ + Oxygen <=> Zeinoxanthin + 2 Oxidized ferredoxin + H2O (R07530, EC 1.14.15.24). Catalysed by beta-carotene 3-hydroxylase: C7M52_02846.
Step 4: Zeinoxanthin <=> Lutein. Reaction R07531. No gene is listed for this step.

Further reactions:
  3-Oxopropanoate <=> 3-Hydroxypropanoate. 3-Hydroxypropanoate + NADP+ <=> 3-Oxopropanoate + NADPH + H+ (R09289, EC 1.1.1.-). Catalysed by 3-hydroxy acid dehydrogenase / malonic semialdehyde reductase: ydfG (C7M52_01512).
  3-Hydroxypropionyl-CoA <=> Propenoyl-CoA. 3-Hydroxypropionyl-CoA <=> Propenoyl-CoA + H2O (R03045, EC 4.2.1.17). Catalysed by 3-hydroxyacyl-CoA dehydrogenase / enoyl-CoA hydratase / 3-hydroxybutyryl-CoA epimerase: fadJ; 3-hydroxyacyl-CoA dehydrogenase / enoyl-CoA hydratase / 3-hydroxybutyryl-CoA epimerase / enoyl-CoA isomerase: fadB.
  Propenoyl-CoA <=> Propanoyl-CoA. Propanoyl-CoA + NADP+ <=> Propenoyl-CoA + NADPH + H+ (R00919, EC 1.3.1.-). Catalysed by acrylyl-CoA reductase (NADPH): acuI (C7M52_03059).
  Acetaldehyde <=> Acetyl-CoA. Acetaldehyde + CoA + NAD+ <=> Acetyl-CoA + NADH + H+ (R00228, EC 1.2.1.10). Catalysed by acetaldehyde dehydrogenase / alcohol dehydrogenase: adhE_1 (C7M52_01288).
  Propanal <=> Propanoyl-CoA. Propanal + NAD+ + CoA <=> Propanoyl-CoA + NADH + H+ (R09097, EC 1.2.1.87). Catalysed by propionaldehyde dehydrogenase: adhE_2 (C7M52_02536).
  3-Oxo-OPC8-CoA <=> OPC6-CoA. OPC6-CoA + Acetyl-CoA <=> CoA + 3-Oxo-OPC8-CoA (R07891, EC 2.3.1.16). Catalysed by acetyl-CoA acyltransferase: fadI, fadA.
  3-Oxo-OPC6-CoA <=> OPC4-CoA. OPC4-CoA + Acetyl-CoA <=> CoA + 3-Oxo-OPC6-CoA (R07895, EC 2.3.1.16). Catalysed by acetyl-CoA acyltransferase: fadI, fadA.
  3-Oxo-OPC4-CoA <=> (+)-7-Isojasmonic acid CoA. (+)-7-Isojasmonic acid CoA + Acetyl-CoA <=> CoA + 3-Oxo-OPC4-CoA (R07899, EC 2.3.1.16). Catalysed by acetyl-CoA acyltransferase: fadI, fadA.
  2-Oxoglutarate <=> L-Glutamate. L-Glutamate + NADP+ + H2O <=> 2-Oxoglutarate + Ammonia + NADPH + H+ (R00248, EC 1.4.1.13, 1.4.1.3). Catalysed by glutamate dehydrogenase (NAD(P)+): gdhA (C7M52_01780); glutamate synthase (NADPH) large chain: gltB (C7M52_03016); glutamate synthase (NADPH) small chain: gltD_2 (C7M52_03017).
  5'-Methylthioadenosine <=> 5-Methylthio-D-ribose. 5'-Methylthioadenosine + H2O <=> Adenine + 5-Methylthio-D-ribose (R01401, EC 3.2.2.9). Catalysed by adenosylhomocysteine nucleosidase: mtnN.
  5'-Methylthioadenosine <=> S-Methyl-5-thio-D-ribose 1-phosphate. 5'-Methylthioadenosine + Orthophosphate <=> Adenine + S-Methyl-5-thio-D-ribose 1-phosphate (R01402, EC 2.4.2.28). Catalysed by purine-nucleoside/S-methyl-5'-thioadenosine phosphorylase / adenosine deaminase: yfiH_1, yfiH_2.
  4-Methylthio-2-oxobutanoic acid <=> L-Methionine. 4-Methylthio-2-oxobutanoic acid + L-Glutamate <=> L-Methionine + 2-Oxoglutarate (R07396, EC 2.6.1.57). Catalysed by aromatic-amino-acid transaminase: tyrB.
  trans-Anhydromevalonate 5-phosphate <=> Isopentenyl phosphate. trans-Anhydromevalonate 5-phosphate <=> Isopentenyl phosphate + CO2 (R12895, EC 4.1.1.126). Catalysed by flavin prenyltransferase: ubiX.
  5-Oxopentanoate <=> Glutarate. 5-Oxopentanoate + NAD+ + H2O <=> Glutarate + NADH + H+ (R02401, EC 1.2.1.20). Catalysed by succinate-semialdehyde dehydrogenase / glutarate-semialdehyde dehydrogenase: davD, gabD1, gabD.
  L-Lysine <=> D-Lysine (R00460, EC 5.1.1.10). Catalysed by amino-acid racemase: C7M52_00484.
  2-Oxoadipate <=> (R)-2-Hydroxyglutarate. 2-Oxoadipate + Oxygen <=> (R)-2-Hydroxyglutarate + CO2 (R13011, EC 1.13.11.93). Catalysed by 2-oxoadipate dioxygenase/decarboxylase: C7M52_01403.
  (R)-2-Hydroxyglutarate <=> 2-Oxoglutarate (R13036, EC 1.1.-.-). Catalysed by (R)-2-hydroxyglutarate dehydrogenase: C7M52_01596.
  Hydroxypyruvate <=> D-Glycerate. D-Glycerate + NAD+ <=> Hydroxypyruvate + NADH + H+ (R01388, EC 1.1.1.81). Catalysed by glyoxylate/hydroxypyruvate/2-ketogluconate reductase: tkrA (C7M52_03532); glyoxylate/hydroxypyruvate reductase: ghrA (C7M52_01683).
  D-Glycerate <=> 2-Phospho-D-glycerate. D-Glycerate + ATP <=> 2-Phospho-D-glycerate + ADP (R08572, EC 2.7.1.165). Catalysed by glycerate 2-kinase: garK (C7M52_00309).
  2-Phosphoglycolate <=> Glycolate. 2-Phosphoglycolate + H2O <=> Glycolate + Orthophosphate (R01334, EC 3.1.3.18). Catalysed by phosphoglycolate phosphatase: gph (C7M52_03164).
  Hydroxypyruvate <=> D-Glycerate. D-Glycerate + NADP+ <=> Hydroxypyruvate + NADPH + H+ (R01392, EC 1.1.1.79, 1.1.1.81). Catalysed by glyoxylate/hydroxypyruvate/2-ketogluconate reductase: tkrA; glyoxylate/hydroxypyruvate reductase: ghrA.
  Uridine <=> alpha-D-Ribose 1-phosphate. Uridine + Orthophosphate <=> Uracil + alpha-D-Ribose 1-phosphate (R01876, EC 2.4.2.2, 2.4.2.3). Catalysed by uridine phosphorylase: udp (C7M52_03827); purine/pyrimidine-nucleoside phosphorylase: C7M52_02381.
  D-Xylulose <=> D-Xylulose 5-phosphate. ATP + D-Xylulose <=> ADP + D-Xylulose 5-phosphate (R01639, EC 2.7.1.17). Catalysed by xylulokinase: xylB (C7M52_03402).
  Cob(II)yrinate a,c diamide <=> Adenosyl cobyrinate a,c diamide. 2 ATP + 2 Cob(II)yrinate a,c diamide + [Reduced NADPH---hemoprotein reductase] <=> 2 Triphosphate + 2 Adenosyl cobyrinate a,c diamide + [Oxidized NADPH---hemoprotein reductase] (R12184, EC 2.5.1.17). Catalysed by cob(I)alamin adenosyltransferase: btuR (C7M52_01321).
  trans-Cinnamate <=> cis-3-(3-Carboxyethenyl)-3,5-cyclohexadiene-1,2-diol. trans-Cinnamate + Oxygen + NADH + H+ <=> cis-3-(3-Carboxyethenyl)-3,5-cyclohexadiene-1,2-diol + NAD+ (R06783, EC 1.14.12.19). Catalysed by 3-phenylpropionate/trans-cinnamate dioxygenase ferredoxin reductase component: andAa (C7M52_00210).
  5-Carboxy-2-pentenoyl-CoA <=> (3S)-3-Hydroxyadipyl-CoA. 5-Carboxy-2-pentenoyl-CoA + H2O <=> (3S)-3-Hydroxyadipyl-CoA (R06942, EC 4.2.1.17). Catalysed by 3-hydroxyacyl-CoA dehydrogenase / enoyl-CoA hydratase / 3-hydroxybutyryl-CoA epimerase: fadJ; 3-hydroxyacyl-CoA dehydrogenase / enoyl-CoA hydratase / 3-hydroxybutyryl-CoA epimerase / enoyl-CoA isomerase: fadB.
  (3S)-3-Hydroxyadipyl-CoA <=> 3-Oxoadipyl-CoA. (3S)-3-Hydroxyadipyl-CoA + NAD+ <=> 3-Oxoadipyl-CoA + NADH + H+ (R06941, EC 1.1.1.35). Catalysed by 3-hydroxyacyl-CoA dehydrogenase / enoyl-CoA hydratase / 3-hydroxybutyryl-CoA epimerase: fadJ; 3-hydroxyacyl-CoA dehydrogenase / enoyl-CoA hydratase / 3-hydroxybutyryl-CoA epimerase / enoyl-CoA isomerase: fadB.
  3-Oxoadipyl-CoA <=> Succinyl-CoA. Succinyl-CoA + Acetyl-CoA <=> CoA + 3-Oxoadipyl-CoA (R00829, EC 2.3.1.16). Catalysed by acetyl-CoA acyltransferase: fadI, fadA.
  3,4-Dihydroxy-L-phenylalanine <=> 4,5-seco-Dopa. 3,4-Dihydroxy-L-phenylalanine + Oxygen <=> 4,5-seco-Dopa (R08836, EC 1.13.11.-). Catalysed by 4,5-DOPA dioxygenase extradiol: ygiD (C7M52_00102).
  Coproporphyrin III <=> Fe-coproporphyrin III. Fe-coproporphyrin III + 2 H+ <=> Coproporphyrin III + Fe2+ (R11329, EC 4.99.1.9). Catalysed by protoporphyrin/coproporphyrin ferrochelatase: hemH.
  L-Formylkynurenine <=> L-Kynurenine. L-Formylkynurenine + H2O <=> Formate + L-Kynurenine (R01959, EC 3.5.1.9). Catalysed by arylformamidase: C7M52_01488.
  (Z)-But-2-ene-1,2,3-tricarboxylate <=> (2S,3R)-3-Hydroxybutane-1,2,3-tricarboxylate. (2S,3R)-3-Hydroxybutane-1,2,3-tricarboxylate <=> (Z)-But-2-ene-1,2,3-tricarboxylate + H2O (R04425, EC 4.2.1.99). Catalysed by aconitate hydratase 2 / 2-methylisocitrate dehydratase: acnB_1, acnB_2; aconitate hydratase A / 2-methylisocitrate dehydratase: acnA.

Name of this pathway: Metabolic pathways - Mixta theicola
KEGG pathway mthi01100
